Glutamate metabolism in Escherichia coli O103H25 str NIPH 11060424
Subsystem of AGORA2 Escherichia coli O103H25 str NIPH 11060424, a genome-scale metabolic model of Escherichia coli O103H25 str NIPH 11060424, version 2.01. It holds 13 reactions and 22 genes.

- D-Glutamate ⇌ 5-Oxo-D-proline + Water in the cytosol. D-Glutamate hydro-lyase (cyclizing), encoded by M3E_RS0114705.
- D-Glutamate ⇌ L-glutamate in the cytosol. glutamate racemase (EC 5.1.1.3), encoded by 1101440.4.4358.peg.
- 4-Aminobutanoate + 2-Oxoglutarate ⇌ L-glutamate + Succinic semialdehyde in the cytosol. 4-aminobutyrate transaminase (EC 2.6.1.19), encoded by M3E_RS0106965 or M3E_RS0114865.
- 2-Oxoglutarate + L-alanine ⇌ L-glutamate + Pyruvate in the cytosol. L-Alanine Transaminase (EC 2.6.1.2), encoded by 1101440.4.2413.peg.
- ATP + L-glutamate + proton ⇌ ADP + L-Glutamyl 1-phosphate in the cytosol. ATP:L-glutamate 1-phosphotransferase, encoded by WP_000111269.1 or M3E_RS0116285.
- ATP + L-glutamate + Ammonium → ADP + L-glutamine + proton + hydrogenphosphate in the cytosol. Glutamine Synthetase (EC 6.3.1.2), encoded by 1101440.4.3942_18.peg.
- L-glutamine + Water → L-glutamate + Ammonium in the cytosol. glutaminase (EC 1.4.1.13, 1.4.7.1, 3.5.1.2, 3.5.1.38, 4.3.3.6, 6.3.4.2, 6.3.5.2, 6.3.5.4, 6.3.5.5), encoded by 1101440.4.1554.peg or 1101440.4.487.peg.
- L-glutamate + proton → 4-Aminobutanoate + Carbon dioxide in the cytosol. Glutamate Decarboxylase (EC 4.1.1.15), encoded by (WP_000674226.1 or M3E_RS0107690 or M3E_RS0119835) or (WP_001295380.1 or WP_000978649.1).
- L-glutamate + Water + Nicotinamide adenine dinucleotide phosphate ⇌ 2-Oxoglutarate + proton + Nicotinamide adenine dinucleotide phosphate - reduced + Ammonium in the cytosol. glutamate dehydrogenase (NADP) (EC 1.4.1.4), encoded by 1101440.4.1787_8.peg.
- 2 L-glutamate + Nicotinamide adenine dinucleotide phosphate ⇌ 2-Oxoglutarate + L-glutamine + proton + Nicotinamide adenine dinucleotide phosphate - reduced in the cytosol. L-Glutamate:NADP+ oxidoreductase (transaminating) (EC 1.4.1.13), encoded by M3E_RS0118430 and (M3E_RS0114765 or M3E_RS0118435).
- 2-Oxoglutarate + L-glutamine + proton + Nicotinamide adenine dinucleotide - reduced → 2 L-glutamate + Nicotinamide adenine dinucleotide in the cytosol. glutamate synthase (NADH2) (EC 1.4.1.13), encoded by 1101440.4.3601_1.peg or 1101440.4.3602_2.peg.
- 1-Pyrroline-5-carboxylate + 2 Water + Nicotinamide adenine dinucleotide → L-glutamate + proton + Nicotinamide adenine dinucleotide - reduced in the cytosol. 1-pyrroline-5-carboxylate dehydrogenase (EC 1.5.1.12), encoded by M3E_RS0112875.
- L-Glutamate 5-semialdehyde + Water + Nicotinamide adenine dinucleotide → L-glutamate + 2 proton + Nicotinamide adenine dinucleotide - reduced in the cytosol. 1-pyrroline-5-carboxylate dehydrogenase (EC 1.5.1.12), encoded by M3E_RS0112875.

Genes: M3E_RS0106965, M3E_RS0114865, 1101440.4.2413.peg, WP_000111269.1, M3E_RS0116285, 1101440.4.3942_18.peg, WP_000674226.1, M3E_RS0107690, M3E_RS0119835, WP_001295380.1, WP_000978649.1, 1101440.4.1787_8.peg, M3E_RS0114705, 1101440.4.1554.peg, 1101440.4.487.peg, M3E_RS0118430, M3E_RS0114765, M3E_RS0118435, 1101440.4.4358.peg, 1101440.4.3601_1.peg, 1101440.4.3602_2.peg, M3E_RS0112875